Pathway: Benzoate degradation - Achromobacter sp. HNDS-1
KEGG pathway achh00362
Organism: Achromobacter sp. HNDS-1 (Prokaryotes > Bacteria > Betaproteobacteria > Achromobacter)
The steps and any description are KEGG's general ones. This genome's genes are matched to them by orthology.
Only part of this genome's gene assignments is listed here.
Class: Metabolism > Xenobiotics biodegradation and metabolism

[Catechol ortho-cleavage, catechol => 3-oxoadipate (module M00568, partly present)]
Step 1: Catechol => cis,cis-Muconate. Reaction R00817.
Step 2: cis,cis-Muconate <=> (S)-5-Oxo-2,5-dihydrofuran-2-acetate (R06989, EC 5.5.1.1). Catalysed by muconate cycloisomerase: ABFG95_27510.
Step 3: (S)-5-Oxo-2,5-dihydrofuran-2-acetate <=> 2-Oxo-2,3-dihydrofuran-5-acetate (R06990, EC 5.3.3.4). Catalysed by muconolactone D-isomerase: catC (ABFG95_12595).
Step 4: 2-Oxo-2,3-dihydrofuran-5-acetate => 3-Oxoadipate. 2-Oxo-2,3-dihydrofuran-5-acetate + H2O <=> 3-Oxoadipate (R02991, EC 3.1.1.24). Catalysed by 3-oxoadipate enol-lactonase: pcaD (ABFG95_12605), pcaD (ABFG95_16690).

[Further reactions]
Cyclohexane-1-carboxylate => trans-4-Hydroxycyclohexanecarboxylate. Cyclohexane-1-carboxylate + 2 Reduced ferredoxin + Oxygen + 2 H+ <=> trans-4-Hydroxycyclohexanecarboxylate + 2 Oxidized ferredoxin + H2O (R13327, EC 1.14.15.40). Catalysed by 3-phenylpropionate/trans-cinnamate dioxygenase ferredoxin reductase component: ABFG95_28445; ferredoxin, 2Fe-2S: fdx (ABFG95_02980).
2-Hydroxymuconate semialdehyde => 2-Hydroxymuconate. 2-Hydroxymuconate semialdehyde + NAD+ + H2O <=> 2-Hydroxymuconate + NADH + H+ (R02762, EC 1.2.1.85). Catalysed by aminomuconate-semialdehyde/2-hydroxymuconate-6-semialdehyde dehydrogenase: ABFG95_10710.
3-Oxoadipate => 3-Oxoadipyl-CoA. Succinyl-CoA + 3-Oxoadipate <=> Succinate + 3-Oxoadipyl-CoA (R02990, EC 2.8.3.6). Catalysed by 3-oxoadipate CoA-transferase, alpha subunit: ABFG95_08710, ABFG95_12585; 3-oxoadipate CoA-transferase, beta subunit: ABFG95_08715.
3-Oxoadipyl-CoA => Succinyl-CoA + Acetyl-CoA. Succinyl-CoA + Acetyl-CoA <=> CoA + 3-Oxoadipyl-CoA (R00829, EC 2.3.1.174). Catalysed by 3-oxoadipyl-CoA thiolase: pcaF (ABFG95_03550).
Parapyruvate => Pyruvate. Parapyruvate <=> 2 Pyruvate (R00008, EC 4.1.3.17). Catalysed by 4-hydroxy-4-methyl-2-oxoglutarate aldolase: ABFG95_03945.
Benzoyl-CoA => 2,3-Epoxy-2,3-dihydrobenzoyl-CoA. Benzoyl-CoA + NADPH + H+ + Oxygen <=> 2,3-Epoxy-2,3-dihydrobenzoyl-CoA + NADP+ + H2O (R09555, EC 1.14.13.208). Catalysed by benzoyl-CoA 2,3-epoxidase subunit A: boxA (ABFG95_08635); benzoyl-CoA 2,3-epoxidase subunit B: boxB (ABFG95_08640).
2,3-Epoxy-2,3-dihydrobenzoyl-CoA => 3,4-Didehydroadipyl-CoA semialdehyde. 2,3-Epoxy-2,3-dihydrobenzoyl-CoA + 2 H2O <=> 3,4-Didehydroadipyl-CoA semialdehyde + Formate (R09556, EC 4.1.2.44). Catalysed by benzoyl-CoA-dihydrodiol lyase: boxC (ABFG95_08645).
3-Hydroxypimeloyl-CoA => 3-Oxopimeloyl-CoA. 3-Hydroxypimeloyl-CoA + NAD+ <=> 3-Oxopimeloyl-CoA + NADH + H+ (R05305, EC 1.1.1.35). Catalysed by 3-hydroxyacyl-CoA dehydrogenase: ABFG95_01610.
Crotonoyl-CoA => (S)-3-Hydroxybutanoyl-CoA. (S)-3-Hydroxybutanoyl-CoA <=> Crotonoyl-CoA + H2O (R03026, EC 4.2.1.17). Catalysed by enoyl-CoA hydratase: ABFG95_16735.
Acetoacetyl-CoA => Acetyl-CoA. 2 Acetyl-CoA <=> CoA + Acetoacetyl-CoA (R00238, EC 2.3.1.9). Catalysed by acetyl-CoA C-acetyltransferase: ABFG95_05365, bktB (ABFG95_07340).
4-Carboxy-4-hydroxy-2-oxoadipate <=> Oxaloacetate + Pyruvate (R00350, EC 4.1.3.17). Catalysed by 4-hydroxy-4-methyl-2-oxoglutarate aldolase: ABFG95_03945.
